One subsystem of EMBL GEMs Ruminococcus callidus ATCC 27760, a genome-scale metabolic model of Ruminococcus callidus ATCC 27760: 4 reactions and 1 gene.
The model file names no subsystems; reactions are grouped by the subsystem or pathway that their identifiers have in BiGG, VMH, KEGG or MetaCyc, so a group may be only a fragment of its pathway.

1. 4 hydroxyphenylacetate 3 monooxygenase FADH2, EC 1.14.14.9
   FADH2 + O2 + 4-Hydroxyphenylacetate -> FAD + H2O + 3-4-Dihydroxyphenylacetate  (cytosol)

2. 3 4 dihydroxyphenylacetate 2 3 dioxygenase, EC 1.13.11.15
   O2 + 3-4-Dihydroxyphenylacetate -> H+ + 2-Hydroxy-5-carboxymethylmuconate-Semialdehyde  (cytosol)

3. 5 carboxymethyl 2 hydroxymuconate delta isomerase, EC 5.3.3.10
   5-Carboxymethyl-2-hydroxymuconate -> 5-Carboxy-2-oxohept-3-enedioate  (cytosol)

4. 5 carboxy 2 oxohept 3 enedioate decarboxylation
   H+ + 5-Carboxy-2-oxohept-3-enedioate -> CO2 + 2-Hydroxyhepta-2-4-dienedioate  (cytosol)
   Genes: ACPB69_RS04645

Subsystem: 4 hydroxyphenylacetate catabolism